Cardiolipin Biosynthesis CL(14:0/16:1(9Z)/16:1(9Z)/18:1(9Z)) (PW009167)

Organism: Saccharomyces cerevisiae S288C
Source: YMDB

Reactions of these enzymes among the pathway's metabolites
1. PA(14:0/16:1(9Z)) + Hydrogen Ion + Cytidine triphosphate => Pyrophosphate + CDP-DG(14:0/16:1(9Z)); enzyme: Phosphatidate cytidylyltransferase (CDS1), Phosphatidate cytidylyltransferase, mitochondrial (TAM41)
2. CDP-DG(14:0/16:1(9Z)) + Glycerol 3-phosphate => PGP(14:0/16:1(9Z)) + Hydrogen Ion + Cytidine monophosphate; enzyme: CDP-diacylglycerol--glycerol-3-phosphate 3-phosphatidyltransferase (PGS1)
3. PGP(14:0/16:1(9Z)) + Water => Phosphate + PG(14:0/16:1(9Z)); enzyme: Phosphatidylglycerophosphatase GEP4, mitochondrial (GEP4)
4. PG(14:0/16:1(9Z)) + CDP-DG(16:1(9Z)/18:1(9Z)) => Cytidine monophosphate + Hydrogen Ion + CL(14:0/16:1(9Z)/16:1(9Z)/18:1(9Z)); enzyme: Cardiolipin synthase (CRD1)
5. CL(14:0/16:1(9Z)/16:1(9Z)/18:1(9Z)) => 1-MLCL(0:0/14:0/16:1(9Z)/16:1(9Z)); enzyme: Cld1p (N1P9W4)
6. 2-MLCL(14:0/16:1(9Z)/16:1(9Z)/0:0) => CL(14:0/16:1(9Z)/16:1(9Z)/18:1(9Z)); enzyme: Taz1p (N1NWI7)

Proteins
Probable 1-acyl-sn-glycerol-3-phosphate acyltransferase (SLC1, YDL052C, P33333); Glycerol-3-phosphate O-acyltransferase 1 (GPT1, YBL011W, P32784); Glycerol-3-phosphate O-acyltransferase 2 (GPT2, YKR067W, P36148); Lysophospholipid acyltransferase (ALE1, YOR175C, Q08548); CDP-diacylglycerol--glycerol-3-phosphate 3-phosphatidyltransferase (PGS1, YCL004W, P25578); Phosphatidate cytidylyltransferase (CDS1, YBR029C, P38221); Cardiolipin synthase (CRD1, YDL142C, Q07560); Lipase 5 (TGL5, YOR081C, Q12043); Lipase 4 (TGL4, YKR089C, P36165); Phosphatidylglycerophosphatase GEP4, mitochondrial (GEP4, YHR100C, P38812); Taz1p (N1NWI7); Cld1p (N1P9W4); Mitochondrial distribution and morphology protein 35 (MDM35, YKL053C-A, O60200); Mitochondrial distribution and morphology protein 10 (MDM10, YAL010C, P18409); Maintenance of mitochondrial morphology protein 1 (MMM1, YLL006W, P41800); Mitochondrial distribution and morphology protein 34 (MDM34, YGL219C, P53083); Phosphatidate cytidylyltransferase, mitochondrial (TAM41, YGR046W, P53230); Protein UPS1, mitochondrial (UPS1, YLR193C, Q05776); Lysophosphatidic acid:oleoyl-CoA acyltransferase 1 (LOA1, YPR139C, Q06508); Mitochondrial distribution and morphology protein 12 (MDM12, YOL009C, Q92328)

Metabolites
Coenzyme A; Glycerol 3-phosphate; Pyrophosphate; LPA(16:0/0:0); Cytidine triphosphate; Palmityl-CoA; Dihydroxyacetone phosphate; Cytidine monophosphate; NADPH; NADP; hexadec-2-enoyl-CoA; palmitoyl-CoA; hydron; water; phosphate; PA(14:0/16:1(9Z)); PA(16:0/16:1(9Z)); CL(14:0/16:1(9Z)/16:1(9Z)/18:1(9Z)); 1-MLCL(0:0/14:0/16:1(9Z)/16:1(9Z)); 2-MLCL(14:0/16:1(9Z)/16:1(9Z)/0:0); CDP-DG(14:0/16:1(9Z)); CDP-DG(16:1(9Z)/18:1(9Z)); PGP(14:0/16:1(9Z)); PG(14:0/16:1(9Z)); Glycerone phosphate